Cholesterol biosynthesis 1 (Bloch pathway) in Homo sapiens
Subsystem of blankName (saracardoso/Metabolic_Models), a genome-scale metabolic model of Homo sapiens. It holds 27 reactions and 21 genes.

1. MAR01440, EC 1.1.1.34
   2 H+ + HMG-CoA + 2 NADPH -> (R)-mevalonate + CoA + 2 NADP+  (cytosol)
   Genes: HMGCR
   Evidence: PMID 10698924, 11108725, 12454262, 3745272, 3883347
   KEGG R02082; MetaNetX MNXR100659, MNXR107304

2. MAR01445, EC 2.7.1.36
   (R)-mevalonate + ATP -> (R)-5-phosphomevalonate + ADP + H+  (cytosol)
   Genes: MVK
   Evidence: PMID 1377680, 14730012, 11108725, 11111075, 12121718, 14730012, 17180682, 7904598
   Rhea 17066, 17065; KEGG R02245; MetaNetX MNXR101495, MNXR124220

3. MAR01448, EC 2.7.4.2
   (R)-5-diphosphomevalonate + ADP <-> (R)-5-phosphomevalonate + ATP  (cytosol)
   Genes: PMVK
   Evidence: PMID 16519518, 14729858, 10191291, 11108725, 12121718, 14729858, 17180682, 8663599
   Rhea 16344, 16341; KEGG R03245; MetaNetX MNXR103043, MNXR124726

4. MAR01454, EC 5.3.3.2
   isopentenyl-pPP -> dimethylallyl-PP  (cytosol)
   Genes: IDI1 or IDI2
   Evidence: PMID 8806705, 11108725, 12121718, 17180682, 8806705
   KEGG R01123; MetaNetX MNXR100796 Closed in the default model.

5. MAR01465, EC 2.5.1.21
   PPi + presqualene-PP <-> 2 farnesyl-PP  (cytosol)
   Genes: FDFT1
   Evidence: PMID 10896663, 11108725, 1527001, 17180682, 7864626, 8509416
   KEGG R00702; MetaNetX MNXR103264

6. MAR01467, EC 2.5.1.21
   H+ + NADPH + presqualene-PP -> NADP+ + PPi + squalene  (cytosol)
   Genes: FDFT1
   Evidence: PMID 10896663, 10449533, 1527001, 7864626, 8509416
   KEGG R02872; MetaNetX MNXR104539

7. MAR01470, EC 1.14.13.132
   H+ + NADPH + O2 + squalene -> H2O + NADP+ + squalene 2,3-oxide  (cytosol)
   Genes: SQLE
   Evidence: PMID 10666321, 10484604, 10666321, 11108725, 7946524, 8993542
   KEGG R02874; MetaNetX MNXR104447

8. MAR01473, EC 5.4.99.7
   squalene 2,3-oxide -> lanosterol  (cytosol)
   Genes: LSS
   Evidence: PMID 8593458, 5918048, 10484604, 11108725, 7639730, 7946524, 8993542
   KEGG R03199; MetaNetX MNXR101117, MNXR124219

9. MAR01477, EC 1.14.13.70
   H+ + lanosterol + NADPH + O2 -> 4,4-dimethyl-14alpha-hydroxymethyl-5alpha-cholesta-8,24-dien-3beta-ol + H2O + NADP+  (cytosol)
   Genes: CYP51A1 Closed in the default model.

10. MAR01478, EC 1.14.13.70
   4,4-dimethyl-14alpha-hydroxymethyl-5alpha-cholesta-8,24-dien-3beta-ol + H+ + NADPH + O2 -> 4,4-dimethyl-14alpha-formyl-5alpha-cholesta-8,24-dien-3beta-ol + 2 H2O + NADP+  (cytosol)
   Genes: CYP51A1 Closed in the default model.

11. MAR01479, EC 1.14.13.70
   4,4-dimethyl-14alpha-formyl-5alpha-cholesta-8,24-dien-3beta-ol + NADPH + O2 -> 4,4-dimethyl-5alpha-cholesta-8,14,24-trien-3beta-ol + formate + H2O + NADP+  (cytosol)
   Genes: CYP51A1
   Evidence: PMID 11111101
   KEGG R05640 Closed in the default model.

12. MAR01484, EC 1.3.1.70
   4,4-dimethyl-5alpha-cholesta-8,14,24-trien-3beta-ol + H+ + NADPH -> 14-demethyllanosterol + NADP+  (cytosol)
   Genes: LBR or TM7SF2
   Evidence: PMID 16784888, 11969204, 7946524
   KEGG R05639; MetaNetX MNXR109728, MNXR124241

13. MAR01490, EC 1.14.13.72
   14-demethyllanosterol + H+ + NADPH + O2 -> 4alpha-hydroxymethyl-4beta-methyl-5alpha-cholesta-8,24-dien-3beta-ol + H2O + NADP+  (cytosol)
   Genes: MSMO1 or FAXDC2
   KEGG R07509

14. MAR01493, EC 1.14.13.72
   4alpha-hydroxymethyl-4beta-methyl-5alpha-cholesta-8,24-dien-3beta-ol + H+ + NADPH + O2 -> 4alpha-formyl-4beta-methyl-5alpha-cholesta-8,24-dien-3beta-ol + 2 H2O + NADP+  (cytosol)
   Genes: MSMO1 or FAXDC2

15. MAR01494, EC 1.14.13.72
   4alpha-formyl-4beta-methyl-5alpha-cholesta-8,24-dien-3beta-ol + H+ + NADPH + O2 -> 4alpha-carboxy-4beta-methyl-5alpha-cholesta-8,24-dien-3beta-ol + H2O + NADP+  (cytosol)
   Genes: MSMO1 or FAXDC2

16. MAR01495, EC 1.1.1.170
   4alpha-carboxy-4beta-methyl-5alpha-cholesta-8,24-dien-3beta-ol + NADP+ -> 3-keto-4-methylzymosterol + CO2 + H+ + NADPH  (cytosol)
   Genes: NSDHL or MAGEA2B or MAGEA2
   Evidence: PMID 10369263, 11969204, 12837764, 14506130, 7946524
   KEGG R07494; MetaNetX MNXR111122

17. MAR01500, EC 1.1.1.270
   3-keto-4-methylzymosterol + 3 H+ + NADP+ <-> 4alpha-methylzymosterol + NADPH  (cytosol)
   Genes: HSD17B7
   Evidence: PMID 11969204, 10544267, 12732193, 12829805
   KEGG R07495; MetaNetX MNXR111123, MNXR124772

18. MAR01502, EC 1.14.13.72
   4alpha-methylzymosterol + H+ + NADPH + O2 -> 4alpha-hydroxymethyl-5alpha-cholesta-8,24-dien-3beta-ol + H2O + NADP+  (cytosol)
   Genes: MSMO1 or FAXDC2

19. MAR01503, EC 1.14.13.72
   4alpha-hydroxymethyl-5alpha-cholesta-8,24-dien-3beta-ol + H+ + NADPH + O2 -> 4alpha-formyl-5alpha-cholesta-8,24-dien-3beta-ol + 2 H2O + NADP+  (cytosol)
   Genes: MSMO1 or FAXDC2

20. MAR01504, EC 1.14.13.72
   4alpha-formyl-5alpha-cholesta-8,24-dien-3beta-ol + H+ + NADPH + O2 -> 4alpha-carboxy-5alpha-cholesta-8,24-dien-3beta-ol + H2O + NADP+  (cytosol)
   Genes: MSMO1 or FAXDC2

21. MAR01505, EC 1.1.1.170
   4alpha-carboxy-5alpha-cholesta-8,24-dien-3beta-ol + NADP+ -> 5alpha-cholesta-8,24-dien-3-one + CO2 + H+ + NADPH  (cytosol)
   Genes: NSDHL
   Evidence: PMID 14506130
   MetaNetX MNXR124242

22. MAR01509, EC 1.1.1.270
   5alpha-cholesta-8,24-dien-3-one + H+ + NADPH -> NADP+ + zymosterol  (cytosol)
   Genes: HSD17B7
   Evidence: PMID 11969204
   MetaNetX MNXR124771

23. MAR01512, EC 5.3.3.5
   zymosterol -> 5alpha-cholesta-7,24-dien-3beta-ol  (cytosol)
   Genes: EBP
   Evidence: PMID 10391218, 10391219, 12133002, 2422166, 7946524
   KEGG R04804; MetaNetX MNXR109128, MNXR96689

24. MAR01516, EC 1.14.21.6
   5alpha-cholesta-7,24-dien-3beta-ol + H+ + NADPH + O2 -> 7-dehydrodesmosterol + 2 H2O + NADP+  (cytosol)
   Genes: SC5D
   Evidence: PMID 12189593, 12812989, 11969204
   KEGG R04667; MetaNetX MNXR101244, MNXR109034

25. MAR01519, EC 1.3.1.21
   7-dehydrodesmosterol + H+ + NADPH -> desmosterol + NADP+  (cytosol)
   Genes: DHCR7
   Evidence: PMID 9465114, 15670717, 9465114, 11111101
   KEGG R03724; MetaNetX MNXR124776, MNXR97383

26. MAR01526, EC 1.3.1.72
   desmosterol + H+ + NADPH -> cholesterol + NADP+  (cytosol)
   Genes: DHCR24
   Evidence: PMID 11519011, 15670717, 7946524, 9465114
   KEGG R01457; MetaNetX MNXR107005, MNXR124245

27. MAR01496, EC 1.1.1.170
   4alpha-carboxy-4beta-methyl-5alpha-cholesta-8,24-dien-3beta-ol + NAD+ -> 3-keto-4-methylzymosterol + CO2 + H+ + NADH  (cytosol)
   Genes: NSDHL
   Evidence: PMID 14506130, 10369263, 11969204, 12837764, 14506130, 7946524
   MetaNetX MNXR124238

Genes: HMGCR, MVK, PMVK, IDI1, IDI2, FDFT1, SQLE, LSS, CYP51A1, LBR, TM7SF2, MSMO1, FAXDC2, NSDHL, MAGEA2B, MAGEA2, HSD17B7, EBP, SC5D, DHCR7, DHCR24